AGORA2 Salmonella enterica subsp enterica serovar Enteritidis str 653049 13 19: Glyoxylate and dicarboxylate metabolism
Organism: Salmonella enterica subsp enterica serovar Enteritidis str 653049 13 19
14 reactions and 35 genes.

reaction | equation | compartment | EC | gene rule | PMID
2-Hydroxy-3-oxoadipate glyoxylate-lyase (carboxylating) | 2-Hydroxy-3-oxoadipate + CO2 ⇌ 2-Oxoglutarate + glyoxylate + H+ | cytosol | - | SEEE1319_RS34835 | -
glyoxalate carboligase | 2 glyoxylate + H+ → 2-Hydroxy-3-oxopropanoate + CO2 | cytosol | 4.1.1.47 | SEEE1319_RS30485 or WP_001096865.1 | -
hydroxypyruvate isomerase | 3-hydroxypyruvate ⇌ 2-Hydroxy-3-oxopropanoate | cytosol | 5.3.1.22 | SEEE1319_RS37570 or WP_000943591.1 or SEEE1319_RS30480 | -
tartronate semialdehyde reductase irreversible | 2-Hydroxy-3-oxopropanoate + H+ + NADH → D-glycerate + NAD+ | cytosol | - | (WP_000765815.1 or WP_000178106.1 or SEEE1319_RS45870 or SEEE1319_RS30475) or (SEEE1319_RS30475 or SEEE1319_RS45870 or WP_000178106.1 or WP_000765815.1) | -
Glycerate Kinase | ATP + D-glycerate → D-Glycerate 2-phosphate + ADP + H+ | cytosol | 2.7.1.165, 2.7.1.31 | SEEE1319_RS26375 or SEEE1319_RS35490 | -
tartronate semialdehyde reductase, NADP | 2-Hydroxy-3-oxopropanoate + H+ + NADPH ⇌ D-glycerate + NADP+ | cytosol | 1.1.1.60 | (SEEE1319_RS30475 or WP_000178106.1 or SEEE1319_RS45870 or WP_000765815.1) or (WP_000178106.1 or SEEE1319_RS45870 or WP_000765815.1 or SEEE1319_RS30475) | -
Glyoxylate Oxidase | glyoxylate + H2O + NAD+ → 2 H+ + NADH + oxalate(2-) | cytosol | - | WP_001097684.1 or WP_000153505.1 or SEEE1319_RS45285 or WP_001286397.1 or WP_000183988.1 | -
Glyoxylate synthase, reversible | CoA + H+ + L-malate ⇌ Acetyl-CoA + glyoxylate + H2O | cytosol | 2.3.3.9 | 984229.3.3804_44.peg | -
formamidase | Formamide + H2O → Formate + Ammonium | cytosol | 3.5.1.49 | - | -
Formate Dehydrogenase | Formate + NAD+ → CO2 + NADH | cytosol | 1.2.1.2 | SEEE1319_RS27735 or (SEEE1319_RS0123480 or SEEE1319_RS0123475) or SEEE1319_RS27740 or (SEEE1319_RS26640 or SEEE1319_RS26645) or SEEE1319_RS26630 or SEEE1319_RS26635 or SEEE1319_RS26650 | -
lacaldehyde reductase (S-propane-1,2-diol forming) | H+ + (S)-lactaldehyde + NADH ⇌ (S)-propane-1,2-diol + NAD+ | cytosol | 1.1.1.77 | WP_000009264.1 or WP_000009264.1 | -
Phosphoglycolate Phosphatase | 2-phosphonatoglycolate(3-) + H2O → glycolate + phosphate | cytosol | 3.1.3.18 | WP_000359649.1 or SEEE1319_RS35760 | -
L(+)-tartrate dehydratase | L-tartrate → H2O + Oxaloacetate | cytosol | 4.2.1.32 | SEEE1319_RS46420 or (SEEE1319_RS46425 or SEEE1319_RS33825 or SEEE1319_RS48335) | -
(R,R)-Tartrate epimerase | L-tartrate ⇌ meso-Tartrate | cytosol | - | WP_000770933.1 | -

Genes: SEEE1319_RS34835, SEEE1319_RS27735, SEEE1319_RS0123480, SEEE1319_RS0123475, SEEE1319_RS27740, SEEE1319_RS26640, SEEE1319_RS26645, SEEE1319_RS26630, SEEE1319_RS26635, SEEE1319_RS26650, SEEE1319_RS30485, WP_001096865.1, WP_001097684.1, WP_000153505.1, SEEE1319_RS45285, WP_001286397.1, WP_000183988.1, 984229.3.3804_44.peg, SEEE1319_RS26375, SEEE1319_RS35490, SEEE1319_RS37570, WP_000943591.1, SEEE1319_RS30480, WP_000009264.1, WP_000359649.1, SEEE1319_RS35760, SEEE1319_RS46420, SEEE1319_RS46425, SEEE1319_RS33825, SEEE1319_RS48335, WP_000770933.1, WP_000765815.1, WP_000178106.1, SEEE1319_RS45870, SEEE1319_RS30475